One subsystem of Mergem of draft translated to metanetx (mergem v1.1.0) (natJimenez/eukaryo_methods), a genome-scale metabolic model of an organism or community that the file does not name: 7 reactions and 10 genes.
The model file names no subsystems; reactions are grouped by the subsystem or pathway that their identifiers have in BiGG, VMH, KEGG or MetaCyc, so a group may be only a fragment of its pathway.

1. arginase
   H2O + L-arginine ⇌ urea + L-ornithine  (cytosol)
   Genes: gp_EGW__ZERO____THREE____FIVE____TWO____ONE______FOUR____SIX______ONE__ or gp_EGV__NINE____ONE____EIGHT____SIX____FIVE______FOUR____SIX______ONE__

2. ornithine carbamoyltransferase
   L-ornithine + carbamoyl phosphate ⇌ H+ + L-citrulline + phosphate  (cytosol)
   Genes: gp_EGV__NINE____SIX____FIVE____FOUR____THREE______FOUR____SIX______ONE__

3. Ornithine--oxo-glutarate aminotransferase
   L-ornithine + 2-oxoglutarate ⇌ L-glutamate + L-glutamate-5-semialdehyde  (cytosol)
   Genes: gp_EGW__ZERO____ZERO____EIGHT____SEVEN____THREE______FOUR____SIX______ONE__

4. glutamate 5-kinase
   ATP + L-glutamate → γ-L-glutamyl 5-phosphate + ADP  (cytosol)
   Genes: gp_EGV__NINE____FIVE____ONE____SIX____EIGHT______FOUR____SIX______ONE__

5. glutamate-5-semialdehyde dehydrogenase
   γ-L-glutamyl 5-phosphate + NADPH + H+ → L-glutamate-5-semialdehyde + phosphate + NADP+  (cytosol)
   Genes: gp_EGV__NINE____FIVE____ONE____SIX____EIGHT______FOUR____SIX______ONE__

6. glutaminase
   L-glutamine + H2O → L-glutamate + ammonium  (cytosol)
   Genes: gp_EGW__ONE____TWO____FOUR____NINE____FOUR______FOUR____SIX______ONE__ or gp_EGW__ZERO____ONE____NINE____TWO____SIX______FOUR____SIX______ONE__ or gp_EGW__ZERO____EIGHT____FIVE____EIGHT____NINE______FOUR____SIX______ONE__

7. proline dehydrogenase
   an electron-transfer quinone + L-proline → an electron-transfer quinol + H+ + (S)-1-pyrroline-5-carboxylate  (cytosol)
   Genes: gp_EGW__ZERO____THREE____SIX____NINE____NINE______FOUR____SIX______ONE__ or gp_EGV__NINE____SEVEN____SIX____ZERO____SIX______FOUR____SIX______ONE__

Genes: gp_EGW__ZERO____THREE____FIVE____TWO____ONE______FOUR____SIX______ONE__, gp_EGV__NINE____ONE____EIGHT____SIX____FIVE______FOUR____SIX______ONE__, gp_EGW__ONE____TWO____FOUR____NINE____FOUR______FOUR____SIX______ONE__, gp_EGW__ZERO____ONE____NINE____TWO____SIX______FOUR____SIX______ONE__, gp_EGW__ZERO____EIGHT____FIVE____EIGHT____NINE______FOUR____SIX______ONE__, gp_EGV__NINE____FIVE____ONE____SIX____EIGHT______FOUR____SIX______ONE__, gp_EGV__NINE____SIX____FIVE____FOUR____THREE______FOUR____SIX______ONE__, gp_EGW__ZERO____ZERO____EIGHT____SEVEN____THREE______FOUR____SIX______ONE__, gp_EGW__ZERO____THREE____SIX____NINE____NINE______FOUR____SIX______ONE__, gp_EGV__NINE____SEVEN____SIX____ZERO____SIX______FOUR____SIX______ONE__

Subsystem: L-citrulline biosynthesis